AGORA2 Escherichia coli 97 0007: Taurine and hypotaurine metabolism
Organism: Escherichia coli 97 0007
3 reactions and 7 genes.

reaction | equation | compartment | EC | gene rule | PMID
LCYSTCBOXL: 3-Sulfoalanine Carboxy-Lyase | L-cysteate(1-) + H+ -> CO2 + Taurine | cytosol | 4.1.1.15, 4.1.1.29 | WP_001295380.1 or WP_000978640.1 | -
TAUAT: L-arginine:taurine amidinotransferase | L-arginine + Taurine <-> Ornithine + Taurocyamine | cytosol | - | BD66_RS02495 or BD66_RS00320 or BD66_RS18810 or BD66_RS10125 | -
r0381: Hypotaurine:NAD+ Oxidoreductase | H2O + Hypotaurine + NAD+ <-> H+ + NADH + Taurine | cytosol | - | WP_000160811.1 | -